One subsystem of Generic genome-scale metabolic model of Homo sapiens (QuantitativeBiology/ai-hackathon-humangem), a genome-scale metabolic model of Homo sapiens: 90 reactions and 62 genes.

reaction | equation | compartment | EC | gene rule | PMID
UDP-Glucuronosyltransferase 1-10 Precursor, Microsomal | bilirubin + UDP-glucuronate ⇌ bilirubin-monoglucuronoside + UDP | endoplasmic reticulum | 2.4.1.17 | UGT1A8 | 7945246
Cholesterol-sulfate sulfohydrolase | cholesterol-sulfate + H2O → cholesterol + H+ + sulfate | cytosol | 3.1.6.2 | STS | 1606923, 10049998
StAR related lipid transfer domain containing (cholesterol) | cholesterol + STAR → cholesterol-STAR | cytosol | - | STARD7 or STARD8 or STARD13 or STAR or STARD9 or STARD4 or STARD5 or STARD6 or STARD10 | 15897605
Cholesterol:oxygen oxidoreductase (side-chain-cleaving) | cholesterol + 2 H+ + O2 + 2 reduced adrenal ferredoxin → 20-hydroxycholesterol + H2O + 2 oxidized adrenal ferredoxin | cytosol | 1.14.15.6 | CYP11A1 | -
cytochrome P450 (20-hydroxycholesterol) | 20-hydroxycholesterol + H+ + NADPH + O2 → 17alpha,20alpha-dihydroxycholesterol + H2O + NADP+ | cytosol | 1.14.14.19 | CYP17A1 | -
17alpha,20alpha-Dihydroxycholesterol:oxygen oxidoreductase (side-chain-cleaving) | 17alpha,20alpha-dihydroxycholesterol + 4 H+ + 2 O2 + 4 reduced adrenal ferredoxin → 17alpha-hydroxypregnenolone + 3 H2O + isocaproic-aldehyde + 4 oxidized adrenal ferredoxin | cytosol | 1.14.15.6 | CYP11A1 | -
cytochrome P450 | 17alpha-hydroxypregnenolone + H+ + NADPH + O2 → 17alpha,21-dihydroxypregnenolone + H2O + NADP+ | cytosol | 1.14.14.16 | CYP21A2 | -
11-Deoxycortisol delta5-delat4-isomerase | 17alpha,21-dihydroxypregnenolone + NAD+ → 11-deoxycortisol + H+ + NADH | cytosol | 1.1.1.145, 5.3.3.1 | HSD3B1 or HSD3B2 | -
17alpha,21-dihydroxypregnenolone:oxygen oxidoreductase (11-hydroxylating) | 17alpha,21-dihydroxypregnenolone + 2 H+ + O2 + 2 reduced ferredoxin → 11beta,17alpha,21-trihydroxypregnenolone + H2O + 2 oxidized ferredoxin | cytosol | 1.14.15.4 | CYP11B1 or CYP11B2 | -
Cortisol delta5-delat4-isomerase | 11beta,17alpha,21-trihydroxypregnenolone + NAD+ → cortisol + H+ + NADH | cytosol | 1.1.1.145, 5.3.3.1 | HSD3B1 or HSD3B2 | -
cytochrome P450 (cortisol) | cortisol + H2O + NADP+ → 21-deoxycortisol + H+ + NADPH + O2 | cytosol | 1.14.14.16 | CYP21A2 | -
cytochrome P450 (21-deoxycortisol) | 21-deoxycortisol + H2O + NADP+ → 11beta-hydroxyprogesterone + H+ + NADPH + O2 | cytosol | 1.14.14.19 | CYP17A1 | -
cytochrome P450 | 11beta-hydroxyprogesterone + H+ + NADPH + O2 → corticosterone + H2O + NADP+ | cytosol | 1.14.14.16 | CYP21A2 | -
17alpha-Hydroxypregnenolone:NAD+ 3-oxidoreductase | 17alpha-hydroxypregnenolone + NAD+ → 17alpha-hydroxyprogesterone + H+ + NADH | cytosol | 5.3.3.1 | HSD3B1 or HSD3B2 | -
steroid,reduced-adrenal-ferredoxin:oxygen oxidoreductase (11-hydroxylating) | 17alpha-hydroxyprogesterone + H+ + NADPH + O2 → 21-deoxycortisol + H2O + NADP+ | cytosol | 1.14.15.4 | CYP11B1 or CYP11B2 | -
aldose reductase (isocaproic-aldehyde) | H+ + isocaproic-aldehyde + NADPH → 4-methylpentan-1-ol + NADP+ | cytosol | 1.1.1.21 | AKR1B1 or AKR1B10 | 8645003
20alpha-Hydroxycholesterol:oxygen oxidoreductase (side-chain-cleaving) | 20-hydroxycholesterol + 2 H+ + O2 + 2 reduced adrenal ferredoxin → 20alpha,22beta dihydroxycholesterol + H2O + 2 oxidized adrenal ferredoxin | cytosol | 1.14.15.6 | CYP11A1 | -
cholesterol-STAR to cholesterol conversion | cholesterol-STAR → cholesterol + STAR | mitochondria | - | - | 16973755
cytochrome P450 (cholesterol) | cholesterol + H+ + NADPH + O2 → 22beta-hydroxycholesterol + H2O + NADP+ | mitochondria | 1.14.13.- | CYP11A1 or CYP1B1 | 9578606, 3024157, 39395524
22beta-Hydroxycholesterol:oxygen oxidoreductase (side-chain-cleaving) | 22beta-hydroxycholesterol + H+ + NADPH + O2 → 20alpha,22beta dihydroxycholesterol + H2O + NADP+ | mitochondria | 1.14.15.16 | CYP11A1 | 3024157, 9578606
cytochrome P450 | 20alpha,22beta dihydroxycholesterol + H+ + NADPH + O2 → 2 H2O + isocaproic-aldehyde + NADP+ + pregnenolone | mitochondria | 1.14.15.16 | CYP11A1 | 9578606, 3024157
cytochrome P450 (cholesterol) | cholesterol + H+ + NADPH + 2 O2 → 2 H2O + isocaproic-aldehyde + NADP+ + pregnenolone | mitochondria | 1.14.15.6 | CYP11A1 | -
Formation of 21-hydroxypregnenolone | H+ + NADPH + O2 + pregnenolone → 21-hydroxypregnenolone + H2O + NADP+ | cytosol | 1.14.14.16 | CYP21A2 | -
Formation of 11-deoxycorticosterone | 21-hydroxypregnenolone + NAD+ → 11-deoxycorticosterone + H+ + NADH | cytosol | 1.1.1.145, 5.3.3.1 | HSD3B1 or HSD3B2 | -
cytochrome P450 (11-deoxycorticosterone) | 11-deoxycorticosterone + 2 H+ + O2 + 2 reduced ferredoxin → corticosterone + H2O + 2 oxidized ferredoxin | cytosol | 1.14.15.4 | CYP11B1 or CYP11B2 | -
pregnenolone,NADPH:oxygen oxidoreductase (7alpha-hydroxylating) | H+ + NADPH + O2 + pregnenolone → 7alpha-hydroxypregnenolone + H2O + NADP+ | cytosol | 1.14.14.29 | CYP7B1 | -
steroid 11beta-monooxygenase (11-deoxycorticosterone) | 11-deoxycorticosterone + H+ + NADPH + O2 → corticosterone + H2O + NADP+ | mitochondria | 1.14.15.4 | CYP11B1 or CYP11B2 | 2592361, 1741400
cytochrome P450 (corticosterone) | corticosterone + H+ + NADPH + O2 → 18-hydroxycorticosterone + H2O + NADP+ | mitochondria | 1.14.15.5 | CYP11B2 | 2592361, 2256920
cytochrome P450 (18-hydroxycorticosterone) | 18-hydroxycorticosterone + H+ + NADPH + O2 → aldosterone + 2 H2O + NADP+ | mitochondria | 1.14.15.5 | CYP11B2 | 2592361, 2256920
cytochrome P450 (17alpha-hydroxyprogesterone) | 17alpha-hydroxyprogesterone + NADPH + O2 → 4-androstene-3,17-dione + acetate + H2O + NADP+ | mitochondria | 2.4.1.17 | CYP17A1 | 10049998, 7578007
Steryl-Sulfatase | 17alpha-hydroxypregnenolone sulfate + H2O ⇌ 17alpha-hydroxypregnenolone + H+ + sulfate | Golgi apparatus | 3.1.6.2 | STS | 10049998, 1606923
Steryl-Sulfatase | cholesterol-sulfate + H2O ⇌ cholesterol + H+ + sulfate | Golgi apparatus | 3.1.6.2 | STS | 10049998, 1606923
Steryl-Sulfatase | H2O + pregnenolone sulfate ⇌ H+ + pregnenolone + sulfate | Golgi apparatus | 3.1.6.2 | STS | 10049998, 1606923
Steryl-Sulfatase | 17alpha-hydroxypregnenolone sulfate + H2O ⇌ 17alpha-hydroxypregnenolone + H+ + sulfate | lysosome | 3.1.6.2 | STS | 10049998, 1606923
Steryl-Sulfatase | cholesterol-sulfate + H2O ⇌ cholesterol + H+ + sulfate | lysosome | 3.1.6.2 | STS | 10049998, 1606923
Steryl-Sulfatase | H2O + pregnenolone sulfate ⇌ H+ + pregnenolone + sulfate | lysosome | 3.1.6.2 | STS | 10049998, 1606923
Steryl-Sulfatase | 17alpha-hydroxypregnenolone sulfate + H2O ⇌ 17alpha-hydroxypregnenolone + H+ + sulfate | endoplasmic reticulum | 3.1.6.2 | STS | 10049998, 1606923
cytochrome P450 (17alpha-hydroxypregnenolone) | 17alpha-hydroxypregnenolone + H+ + NADPH + 0.5 O2 → acetaldehyde + dehydroepiandrosterone + H2O + NADP+ | endoplasmic reticulum | 1.14.14.19 | CYP17A1 | -
3beta-Hydroxyandrost-5-en-17-one:NAD+ 3-oxidoreductase/delta5-delta-4 isomerase | dehydroepiandrosterone + NAD+ → 4-androstene-3,17-dione + H+ + NADH | endoplasmic reticulum | 5.3.3.1 | HSD3B1 or HSD3B2 | -
cytochrome P450 (4-androstene-3,17-dione) | 4-androstene-3,17-dione + NADPH + 2 O2 → estrone + formate + 2 H2O + NADP+ | endoplasmic reticulum | 1.14.14.14 | CYP19A1 | 34095690
17-beta-estradiol 17-dehydrogenase | estrone + H+ + NADPH ⇌ estradiol-17beta + NADP+ | endoplasmic reticulum | 1.1.1.62 | HSD17B6 or HSD17B2 or HSD17B1 or HSD17B7 or HSD17B12 or HSD17B11 or HSD17B8 | 19027824
UDPglucuronate beta-D-glucuronosyltransferase(acceptor-unspecific) | estradiol-17beta + UDP-glucuronate → estradiol-17beta 3-glucuronide + UDP | endoplasmic reticulum | 2.4.1.17 | UGT2B10 or UGT2A3 or UGT2B28 or UGT3A1 or UGT2B4 or UGT1A6 or UGT3A2 or UGT2B7 or UGT2A1 or UGT2B15 or UGT2B17 or UGT2B11 or UGT1A5 or UGT1A9 or UGT1A1 or UGT1A8 or UGT1A10 or UGT1A3 or UGT1A7 or UGT1A4 | -
ESTRr | estradiol-17beta + H+ + NADPH + O2 → estriol + H2O + NADP+ | endoplasmic reticulum | - | - | -
UDPglucuronate beta-D-glucuronosyltransferase(acceptor-unspecific) | estriol + UDP-glucuronate → 16-glucuronide-estriol + UDP | endoplasmic reticulum | 2.4.1.17 | UGT2B28 or UGT2B4 or UGT1A1 or UGT1A8 or UGT1A10 | -
UDPglucuronate beta-D-glucuronosyltransferase(acceptor-unspecific) | estrone + UDP-glucuronate → estrone-glucuronide + UDP | endoplasmic reticulum | 2.4.1.17 | UGT1A1 or UGT1A8 or UGT1A10 | -
Estradiol-17beta:NAD+ 17-oxidoreductase | estrone + H+ + NADH → estradiol-17beta + NAD+ | endoplasmic reticulum | 1.1.1.62, 1.1.1.64 | HSD17B6 or HSD17B2 or HSD17B1 or HSD17B7 or HSD17B12 or HSD17B11 or HSD17B8 | -
testosterone:NAD+ 17-oxidoreductase | 4-androstene-3,17-dione + H+ + NADH → NAD+ + testosterone | endoplasmic reticulum | 1.1.1.239 | HSD17B6 or HSD17B2 or HSD17B8 | -
cytochrome P450 (testosterone) | NADPH + 2 O2 + testosterone → estradiol-17beta + formate + 2 H2O + NADP+ | endoplasmic reticulum | 1.14.14.14 | CYP19A1 | 34095690
cytochrome P450 (testosterone) | H+ + NADPH + O2 + testosterone → 19-hydroxytestosterone + H2O + NADP+ | endoplasmic reticulum | 1.14.14.1 | CYP19A1 | 34095690
cytochrome P450 (testosterone) | H+ + NADPH + O2 + testosterone → 6beta-hydroxytestosterone + H2O + NADP+ | endoplasmic reticulum | 1.14.14.1 | CYP3A7 | -
17beta-hydroxysteroid UDP-glucuronosyltransferase | testosterone + UDP-glucuronate → testosterone glucuronide + UDP | endoplasmic reticulum | 2.4.1.17 | UGT2B28 or UGT2B7 or UGT2B17 or UGT1A1 or UGT1A8 or UGT1A10 | -
17alpha-Hydroxypregnenolone:NAD+ 3-oxidoreductase | 17alpha-hydroxypregnenolone + NAD+ → 17alpha-hydroxyprogesterone + H+ + NADH | endoplasmic reticulum | 5.3.3.1 | HSD3B1 or HSD3B2 | -
cytochrome P450 (17alpha-hydroxyprogesterone) | 17alpha-hydroxyprogesterone + H+ + NADPH + O2 → 11-deoxycortisol + H2O + NADP+ | endoplasmic reticulum | 1.14.14.16 | CYP21A2 | -
cytochrome P450 (17alpha-hydroxyprogesterone) | 17alpha-hydroxyprogesterone + H+ + NADPH + 0.5 O2 → 4-androstene-3,17-dione + acetaldehyde + H2O + NADP+ | endoplasmic reticulum | 1.14.14.19 | CYP17A1 | -
cytochrome P450 (17alpha-hydroxypregnenolone) | 17alpha-hydroxypregnenolone + NADPH + O2 → acetate + dehydroepiandrosterone + H2O + NADP+ | mitochondria | 2.4.1.17 | CYP17A1 | 10049998, 7578007
UDPglucuronate beta-D-glucuronosyltransferase(acceptor-unspecific) | bilirubin + 2 UDP-glucuronate → bilirubin-bisglucuronoside + 2 UDP | endoplasmic reticulum | 2.4.1.17 | UGT2B10 or UGT2A3 or UGT2B28 or UGT3A1 or UGT2B4 or UGT1A6 or UGT3A2 or UGT2B7 or UGT2A1 or UGT2B15 or UGT2B17 or UGT2B11 or UGT1A5 or UGT1A9 or UGT1A1 or UGT1A8 or UGT1A10 or UGT1A3 or UGT1A7 or UGT1A4 | 10575553, 12920162, 16399341
thyroid peroxidase (3,5-diiodo-L-tyrosine) | 2 3,5-diiodo-L-tyrosine + H2O2 → dehydroalanine + 2 H2O + thyroxine | cytosol | 1.11.1.8 | TPO | -
thyroid peroxidase (3,5-diiodo-L-tyrosine) | 3,5-diiodo-L-tyrosine + 3-iodo-L-tyrosine + H2O2 → dehydroalanine + 2 H2O + triiodothyronine | cytosol | 1.11.1.8 | TPO | -
Pregnenolone:NAD+ 3-oxidoreductase | NAD+ + pregnenolone → H+ + NADH + progesterone | cytosol | 5.3.3.1 | HSD3B1 or HSD3B2 | -
progesterone,reduced ferredoxin:oxygen oxidoreductase (11-hydroxylating) | H+ + NADPH + O2 + progesterone → 11beta-hydroxyprogesterone + H2O + NADP+ | cytosol | 1.14.15.4 | CYP11B1 or CYP11B2 | -
5alpha-pregnane-3,20-dione:NADP+ delta4-oxidoreductase | 5alpha-pregnane-3,20-dione + NADP+ ⇌ H+ + NADPH + progesterone | cytosol | 1.3.1.22 | SRD5A3 or SRD5A1 or SRD5A2 | -
cytochrome P450 (progesterone) | H+ + NADPH + O2 + progesterone → 11-deoxycorticosterone + H2O + NADP+ | cytosol | 1.14.14.16 | CYP21A2 | 3487786, 3038528
20alpha-Hydroxy-4-pregnen-3-one:NADP+ 20-oxidoreductase | H+ + NADPH + progesterone → 20alpha-hydroxy-4-pregnen-3-one + NADP+ | cytosol | 1.1.1.149 | AKR1C1 | -
20alpha-Hydroxy-4-pregnen-3-one:NAD+ 20-oxidoreductase | 20alpha-hydroxy-4-pregnen-3-one + NAD+ → H+ + NADH + progesterone | cytosol | 1.1.1.149 | AKR1C1 | 11013348, 6935192, 10557352, 8172618
cytochrome P450 (11-deoxycorticosterone) | 11-deoxycorticosterone + H+ + NADPH + 2 O2 → aldosterone + 2 H2O + NADP+ | mitochondria | 1.14.15.5 | CYP11B2 | -
Cortisol:NADP+ 11-oxidoreductase | cortisone + H+ + NADPH ⇌ cortisol + NADP+ | endoplasmic reticulum | 1.1.1.146 | HSD11B1 | -
cytochrome P450 (cortisol) | cortisol + H+ + NADPH → 11beta-hydroxyandrost-4-ene-3,17-dione + acetaldehyde + H2O + NADP+ | endoplasmic reticulum | 2.3.1.65 | CYP17A1 | 10049998
Cortisol:NAD+ 11-oxidoreductase | cortisone + H+ + NADH ⇌ cortisol + NAD+ | endoplasmic reticulum | 1.1.1.- | HSD11B2 | -
Estrone 3-sulfate sulfohydrolase | estrone 3-sulfate + H2O → estrone + H+ + sulfate | endoplasmic reticulum | 3.1.6.2 | STS | -
Pregnenolone-sulfate sulfohydrolase | H2O + pregnenolone sulfate → H+ + pregnenolone + sulfate | endoplasmic reticulum | 3.1.6.2 | STS | -
Pregnenolone:NAD+ 3-oxidoreductase | NAD+ + pregnenolone → H+ + NADH + progesterone | endoplasmic reticulum | 5.3.3.1 | HSD3B1 or HSD3B2 | -
cytochrome P450 (progesterone) | H+ + NADPH + O2 + progesterone → 11-deoxycorticosterone + H2O + NADP+ | endoplasmic reticulum | 1.14.14.16 | CYP21A2 | -
cytochrome P450 (progesterone) | H+ + NADPH + O2 + progesterone → 17alpha-hydroxyprogesterone + H2O + NADP+ | endoplasmic reticulum | 1.14.14.19 | CYP17A1 | -
Cholesterol-sulfate sulfohydrolase | cholesterol-sulfate + H2O → cholesterol + H+ + sulfate | endoplasmic reticulum | 3.1.6.2 | STS | -
3beta-Hydroxyandrost-5-en-17-one 3-sulfate sulfohydrolase | dehydroepiandrosterone sulfate + H2O → dehydroepiandrosterone + H+ + sulfate | endoplasmic reticulum | 3.1.6.2 | STS | -
UDPglucuronate beta-D-glucuronosyltransferase(acceptor-unspecific) | androsterone + UDP-glucuronate → androsterone-glucuronide + UDP | endoplasmic reticulum | 2.4.1.17 | UGT2B28 or UGT2B7 or UGT2B17 or UGT1A1 or UGT1A8 or UGT1A10 | -
hydroxysteroid 17-beta dehydrogenase (androsterone) | androsterone + H+ + NADPH + 1.5 O2 → 16alpha-hydroxydehydroepiandrosterone + 2 H2O + NADP+ | endoplasmic reticulum | 1.1.1.270 | HSD17B7 | -
steroid Delta-isomerase (16alpha-hydroxydehydroepiandrosterone) | 16alpha-hydroxydehydroepiandrosterone + H+ + NADH → 5alpha-androstane-3,17-dione + H2O + NAD+ | endoplasmic reticulum | 5.3.3.1 | HSD3B1 or HSD3B2 | -
steroid Delta-isomerase (16alpha-hydroxydehydroepiandrosterone) | 16alpha-hydroxydehydroepiandrosterone + H+ + NADPH → 5alpha-androstane-3,17-dione + H2O + NADP+ | endoplasmic reticulum | 5.3.3.1 | HSD3B1 or HSD3B2 | -
sulfotransferase (5-alpha-dihydrotestosterone) | 5-alpha-dihydrotestosterone + PAPS → 5alpha-dihydrotestosterone-sulfate + H+ + PAP | cytosol | 2.8.2.14 | SULT2A1 | -
sulfotransferase (PAPS) | PAPS + testosterone → H+ + PAP + testosterone sulfate | cytosol | 2.8.2.14 | SULT2A1 | -
UDPglucuronate beta-D-glucuronosyltransferase(acceptor-unspecific) | etiocholanolone + UDP-glucuronate → etiocholan-3alpha-ol-17-one 3-glucuronide + UDP | endoplasmic reticulum | 2.4.1.17 | UGT1A1 or UGT1A8 or UGT1A10 | -
glucuronosyltransferase (5-alpha-dihydrotestosterone) | 5-alpha-dihydrotestosterone + UDP-glucuronate → 5alpha-dihydrotestosterone-glucuronide + UDP | endoplasmic reticulum | 2.4.1.17 | UGT2B28 or UGT2B4 or UGT1A1 or UGT1A8 or UGT1A10 | -
Hydroxylation of Androst-4-Ene-3, 17-Dione | 4-androstene-3,17-dione + H+ + NADPH + O2 → H2O + NADP+ + 19-Hydroxyandrost-4-Ene-3,17-Dione | cytosol | 1.14.14.1 | CYP2D6 | 21962087
5alpha-pregnan-20alpha-ol-3-one:NADP+ 20-oxidoreductase | NADP+ + 5alpha-Pregnan-20alpha-ol-3-one → 5alpha-pregnane-3,20-dione + H+ + NADPH | cytosol | 1.1.1.- | AKR1C3 | 6935192
3alpha-hydroxy-5alpha-pregnan-20-one:NADP+ 3-oxidoreductase (A-specific) | allopregnanolone + NADP+ ⇌ 5alpha-pregnane-3,20-dione + H+ + NADPH | cytosol | 1.1.1.213 | AKR1C2 or AKR1C1 or AKR1C3 or AKR1C4 | -
aldo-keto reductase (5alpha-pregnane-3,20-dione) | 5alpha-pregnane-3,20-dione + H+ + NADH ⇌ allopregnanolone + NAD+ | cytosol | 1.1.1.50 | AKR1C4 | 12416991
cytochrome P450 (allopregnanolone) | allopregnanolone + H+ + NADH + O2 → 21-hydroxyallopregnanolone + H2O + NAD+ | cytosol | 1.14.14.16 | CYP21A2 | 12376740
17alpha,20alpha-Dihydroxypregn-4-en-3-one:NADP+ 20-oxidoreductase | NADP+ + 17alpha,20alpha-Dihydroxypregn-4-en-3-one → 17alpha-hydroxyprogesterone + H+ + NADPH | cytosol | 1.1.1.- | AKR1C3 | 6935192
ESTR2r | 16alpha-hydroxyestrone + H+ + NADH → estriol + NAD+ | endoplasmic reticulum | 6.2.1.2 | - | -

Genes: UGT1A8, STS, STARD7, STARD8, STARD13, STAR, STARD9, STARD4, STARD5, STARD6, STARD10, CYP11A1, CYP1B1, AKR1B1, AKR1B10, CYP17A1, CYP21A2, HSD3B1, HSD3B2, CYP11B1, CYP11B2, CYP7B1, SRD5A3, SRD5A1, SRD5A2, AKR1C2, AKR1C1, AKR1C3, AKR1C4, HSD17B6, HSD17B2, HSD17B1, HSD17B7, HSD17B12, HSD17B11, HSD17B8, UGT2B10, UGT2A3, UGT2B28, UGT3A1, UGT2B4, UGT1A6, UGT3A2, UGT2B7, UGT2A1, UGT2B15, UGT2B17, UGT2B11, UGT1A5, UGT1A9, UGT1A1, UGT1A10, UGT1A3, UGT1A7, UGT1A4, TPO, CYP19A1, HSD11B1, HSD11B2, CYP3A7, SULT2A1, CYP2D6

Subsystem: Steroid metabolism